Cardiolipin Biosynthesis CL(22:6(4Z,7Z,10Z,13Z,16Z,19Z)/20:3(11Z,14Z,17Z)/20:4(5Z,8Z,11Z,14Z)/18:0) (SMP0249676)

Organism: Homo sapiens
Category: Metabolite Pathway / Metabolic

Description:
Cardiolipin (CL) is an important component of the inner mitochondrial membrane where it constitutes about 20% of the total lipid composition. It is essential for the optimal function of numerous enzymes that are involved in mitochondrial energy metabolism (Wikipedia). Cardiolipin biosynthesis occurs mainly in the mitochondria, but there also exists an alternative synthesis route for CDP-diacylglycerol that takes place in the endoplasmic reticulum. This second route may supplement this pathway. All membrane-localized enzymes are coloured dark green in the image. First, dihydroxyacetone phosphate (or glycerone phosphate) from glycolysis is used by the cytosolic enzyme glycerol-3-phosphate dehydrogenase [NAD(+)] to synthesize sn-glycerol 3-phosphate. Second, the mitochondrial outer membrane enzyme glycerol-3-phosphate acyltransferase esterifies an acyl-group to the sn-1 position of sn-glycerol 3-phosphate to form 1-acyl-sn-glycerol 3-phosphate (lysophosphatidic acid or LPA). Third, the enzyme 1-acyl-sn-glycerol-3-phosphate acyltransferase converts LPA into phosphatidic acid (PA or 1,2-diacyl-sn-glycerol 3-phosphate) by esterifying an acyl-group to the sn-2 position of the glycerol backbone. PA is then transferred to the inner mitochondrial membrane to continue cardiolipin synthesis. Fourth, magnesium-dependent phosphatidate cytidylyltransferase catalyzes the conversion of PA into CDP-diacylglycerol. Fifth, CDP-diacylglycerol--glycerol-3-phosphate 3-phosphatidyltransferase synthesizes phosphatidylglycerophosphate (PGP). Sixth, phosphatidylglycerophosphatase and protein-tyrosine phosphatase dephosphorylates PGP to form phosphatidylglycerol (PG). Last, cardiolipin synthase catalyzes the synthesis of cardiolipin by transferring a phosphatidyl group from a second CDP-diacylglycerol to PG. It requires a divalent metal cation cofactor.

Reactions among these elements:
1. Dihydroxyacetone phosphate + NADH => Glycerol 3-phosphate + NAD; enzyme: Glycerol-3-phosphate dehydrogenase [NAD(+)], cytoplasmic (GPD1)
2. Docosahexaenoyl-CoA + Glycerol 3-phosphate => Coenzyme A + LysoPA(22:6(4Z,7Z,10Z,13Z,16Z,19Z)/0:0); enzyme: Glycerol-3-phosphate acyltransferase (GPAM)

Proteins:
Glycerol-3-phosphate dehydrogenase [NAD(+)], cytoplasmic (GPD1, P21695); 1-Acyl-sn-glycerol-3-phosphate acyltransferase epsilon (AGPAT5, Q9NUQ2); Phosphatidate cytidylyltransferase 2 (CDS2, O95674); CDP-diacylglycerol--glycerol-3-phosphate 3-phosphatidyltransferase, mitochondrial (PGS1, Q32NB8); Phosphatidylglycerophosphatase and protein-tyrosine phosphatase 1 (PTPMT1, Q8WUK0); Cardiolipin synthase (CRLS1, Q9UJA2); Glycerol-3-phosphate acyltransferase

Genes in the diagram:
GPAM

Metabolites:
CDP-DG(20:4(5Z,8Z,11Z,14Z)/18:0); Coenzyme A; Cytidine monophosphate; Cytidine triphosphate; Dihydroxyacetone phosphate; Docosahexaenoyl-CoA; Eicosatrienoyl-CoA; Glycerol 3-phosphate; Hydrogen Ion; LysoPA(22:6(4Z,7Z,10Z,13Z,16Z,19Z)/0:0); NAD; NADH; PG(16:0/16:0); Phosphate; Pyrophosphate; Water

References:
PMID 16678169, PMID 21173190, PMID 22409430, PMID 18238778, PMID 16460752, PMID 24549054, PMID 7772607, PMID 14702039, PMID 17974005